One subsystem of KT2440-Final (SBRG/Pseudomonas_putida_GEMs), a genome-scale metabolic model of Pseudomonas putida KT2440: 4 reactions and 3 genes.
The model file names no subsystems; reactions are grouped by the subsystem or pathway that their identifiers have in BiGG, VMH, KEGG or MetaCyc, so a group may be only a fragment of its pathway.

- 2-Aminoethylphosphonate + Pyruvate <-> L-Alanine + Phosphonoacetaldehyde in the cytosol. 2 aminoethylphosphonate pyruvate transaminase (EC 2.6.1.37), encoded by phnW.
- NADH + O2 + Phosphonoacetaldehyde <-> H2O + NAD+ + Phosphonoacetate in the cytosol. Phosphonoaldehyde dehydrogenase NADH, no gene assigned.
- H2O + Phosphonoacetate -> Acetate + Phosphate in the cytosol. phosphonoacetate hydrolase (EC 3.11.1.2), encoded by yjdM.
- H2O + Phosphonoacetaldehyde -> Acetaldehyde + Phosphate in the cytosol. Phosphonoacetaldehyde hydrolase, encoded by phnX.

Subsystem: Phosphonate and phosphinate metabolism